UDP-N-acetylmuramoyl-pentapeptide biosynthesis II (lysine-containing) in Segatella copri DSM 18205
Subsystem of Generated by homology with MetaCyc database (JunGeng/Microbiota-D3), a genome-scale metabolic model of Segatella copri DSM 18205. It holds 8 reactions and 8 genes.

1. glutamate racemase, EC 5.1.1.3
   L-glutamate <=> D-glutamate  (system)
   Genes: murI [WP_006848098.1]
   Rhea 12816; KEGG R00260

2. UDP-N-acetylmuramoylalanine--D-glutamate ligase;UDP-N-acetylmuramoyl-L-alaninemdashD-glutamate ligase, EC 6.3.2.9
   ATP + UDP-N-acetyl-alpha-D-muramoyl-L-alanine + D-glutamate => ADP + H+ + phosphate + UDP-N-acetyl-alpha-D-muramoyl-L-alanyl-D-glutamate  (system)
   Genes: murD [WP_006847636.1]
   Rhea 16430; KEGG R02783

3. UDP-N-acetylmuramoyl-L-alanyl-D-glutamate--L-lysine ligase;UDP-N-acetylmuramoyl-L-alanyl-D-glutamate--lysine ligase, EC 6.3.2.7
   ATP + L-lysine + UDP-N-acetyl-alpha-D-muramoyl-L-alanyl-D-glutamate => ADP + UDP-N-acetyl-alpha-D-muramoyl-L-alanyl-gamma-D-glutamyl-L-lysine + H+ + phosphate  (system)
   Genes: LK433_RS01215 [WP_006847634.1]
   Rhea 17970; KEGG R02786, R02785

4. UDP-N-acetylmuramoyl-tripeptide--D-alanyl-D-alanine ligase, EC 6.3.2.10
   ATP + UDP-N-acetyl-alpha-D-muramoyl-L-alanyl-gamma-D-glutamyl-L-lysine + D-alanyl-D-alanine => ADP + UDP-N-acetyl-alpha-D-muramoyl-L-alanyl-gamma-D-glutamyl-L-lysyl-D-alanyl-D-alanine + H+ + phosphate  (system)
   Genes: LK433_RS13130 [WP_006847835.1]
   Rhea 16086; KEGG R04573

5. D-alanine-D-alanine ligase;D-alaninemdashD-alanine ligase;D-alanine--D-alanine ligase;D-alanine:D-alanine ligase, EC 6.3.2.4
   ATP + 2 D-alanine => ADP + D-alanyl-D-alanine + H+ + phosphate  (system)
   Genes: LK433_RS00880 [WP_006847565.1]
   Rhea 11224; KEGG R01150

6. UDP-N-acetylglucosamine 1-carboxyvinyltransferase;UDP-N-acetylglucosamine enolpyruvyl transferase, EC 2.5.1.7
   phosphoenolpyruvate + UDP-N-acetyl-alpha-D-glucosamine => phosphate + UDP-N-acetyl-alpha-D-glucosamine-enolpyruvate  (system)
   Genes: murA [WP_006847969.1]
   Rhea 18682; KEGG R00660

7. UDP-N-acetylenolpyruvylglucosamine reductase;UDP-N-acetylenolpyruvoylglucosamine reductase, EC 1.3.1.98
   NADPH + H+ + UDP-N-acetyl-alpha-D-glucosamine-enolpyruvate => NADP+ + UDP-N-acetyl-alpha-D-muramate  (system)
   Genes: murB [WP_006846881.1]
   Rhea 12250; KEGG R03192

8. UDP-N-acetylmuramatemdashL-alanine ligase;UDP-N-acetylmuramate--L-alanine ligase;UDP-N-acetylmuramoyl--L-alanine ligase, EC 6.3.2.8
   ATP + L-alanine + UDP-N-acetyl-alpha-D-muramate => ADP + UDP-N-acetyl-alpha-D-muramoyl-L-alanine + H+ + phosphate  (system)
   Genes: murC [WP_006847639.1]
   Rhea 23373; KEGG R03193

Genes: murI, LK433_RS00880, LK433_RS01215, LK433_RS13130, murB, murA, murD, murC